Cardiolipin Biosynthesis CL(i-15:0/17:0/i-17:0/i-17:0) (SMP0237737)

Organism: Homo sapiens
Category: Metabolite Pathway / Metabolic

Summary:
Cardiolipin (CL) is an important component of the inner mitochondrial membrane where it constitutes about 20% of the total lipid composition. It is essential for the optimal function of numerous enzymes that are involved in mitochondrial energy metabolism (Wikipedia). Cardiolipin biosynthesis occurs mainly in the mitochondria, but there also exists an alternative synthesis route for CDP-diacylglycerol that takes place in the endoplasmic reticulum. This second route may supplement this pathway. All membrane-localized enzymes are coloured dark green in the image. First, dihydroxyacetone phosphate (or glycerone phosphate) from glycolysis is used by the cytosolic enzyme glycerol-3-phosphate dehydrogenase [NAD(+)] to synthesize sn-glycerol 3-phosphate. Second, the mitochondrial outer membrane enzyme glycerol-3-phosphate acyltransferase esterifies an acyl-group to the sn-1 position of sn-glycerol 3-phosphate to form 1-acyl-sn-glycerol 3-phosphate (lysophosphatidic acid or LPA). Third, the enzyme 1-acyl-sn-glycerol-3-phosphate acyltransferase converts LPA into phosphatidic acid (PA or 1,2-diacyl-sn-glycerol 3-phosphate) by esterifying an acyl-group to the sn-2 position of the glycerol backbone. PA is then transferred to the inner mitochondrial membrane to continue cardiolipin synthesis. Fourth, magnesium-dependent phosphatidate cytidylyltransferase catalyzes the conversion of PA into CDP-diacylglycerol. Fifth, CDP-diacylglycerol--glycerol-3-phosphate 3-phosphatidyltransferase synthesizes phosphatidylglycerophosphate (PGP). Sixth, phosphatidylglycerophosphatase and protein-tyrosine phosphatase dephosphorylates PGP to form phosphatidylglycerol (PG). Last, cardiolipin synthase catalyzes the synthesis of cardiolipin by transferring a phosphatidyl group from a second CDP-diacylglycerol to PG. It requires a divalent metal cation cofactor.

Reactions among these elements:
1. Dihydroxyacetone phosphate + NADH => Glycerol 3-phosphate + NAD; catalyst: Glycerol-3-phosphate dehydrogenase [NAD(+)], cytoplasmic (GPD1)
2. Isopentadecanoyl-CoA + Glycerol 3-phosphate => Coenzyme A + LysoPA(i-15:0/0:0); catalyst: Glycerol-3-phosphate acyltransferase

Proteins:
Glycerol-3-phosphate dehydrogenase [NAD(+)], cytoplasmic (GPD1, P21695); 1-Acyl-sn-glycerol-3-phosphate acyltransferase epsilon (AGPAT5, Q9NUQ2); Phosphatidate cytidylyltransferase 2 (CDS2, O95674); CDP-diacylglycerol--glycerol-3-phosphate 3-phosphatidyltransferase, mitochondrial (PGS1, Q32NB8); Phosphatidylglycerophosphatase and protein-tyrosine phosphatase 1 (PTPMT1, Q8WUK0); Cardiolipin synthase (CRLS1, Q9UJA2); Glycerol-3-phosphate acyltransferase

Genes in the diagram:
GPAM

Metabolites:
CDP-DG(i-17:0/i-17:0); Coenzyme A; Cytidine monophosphate; Cytidine triphosphate; Dihydroxyacetone phosphate; Glycerol 3-phosphate; Heptadecanoyl-CoA; Hydrogen Ion; Isopentadecanoyl-CoA; LysoPA(i-15:0/0:0); NAD; NADH; PG(16:0/16:0); Phosphate; Pyrophosphate; Water

References:
PMID 16678169, PMID 21173190, PMID 22409430, PMID 18238778, PMID 16460752, PMID 24549054, PMID 7772607, PMID 14702039, PMID 17974005